Bacillus_sp._bc15 (ranjanpornl/smetana_tests): Transport of unknown mechanism
Organism: Bacillus sp. bc15
6 reactions.
The model file names no subsystems; reactions are grouped by the subsystem or pathway that their identifiers have in BiGG, VMH, KEGG or MetaCyc, so a group may be only a fragment of its pathway.

1. AKGt
   2-Oxoglutarate [extracellular space] ⇌ 2-Oxoglutarate [cytosol]

2. AM2Et
   2-Aminoethylphosphonate [extracellular space] → 2-Aminoethylphosphonate [cytosol]

3. DHPt
   4,5-dihydroxy-2,3-pentanedione [cytosol] → 4,5-dihydroxy-2,3-pentanedione [extracellular space]

4. Fumarate transport via diffusion (reversible)
   Fumarate [extracellular space] ⇌ Fumarate [cytosol]
   MetaNetX MNXR99715

5. Succinate transport via diffusion
   Succinate [extracellular space] ⇌ Succinate [cytosol]
   MetaNetX MNXR104619

6. Thiamine transprot (passive - red blood cell)
   Thiamin [extracellular space] ⇌ Thiamin [cytosol]
   MetaNetX MNXR131128